One subsystem of Lactobacillus lindneri DSM 20690 = JCM 11027 strain DSM 20690 (Tjmoutinho/Lactobacillus), a genome-scale metabolic model of Fructilactobacillus lindneri DSM 20690 = JCM 11027: 8 reactions and 7 genes.
The model file names no subsystems; reactions are grouped by the subsystem or pathway that their identifiers have in BiGG, VMH, KEGG or MetaCyc, so a group may be only a fragment of its pathway.

reaction | equation | compartment | EC | gene rule | PMID
UDP-N-acetylmuramate:NADP+ oxidoreductase | NADP + UDP-MurNAc ⇌ NADPH + H+ + UDP-N-acetylglucosamine enolpyruvate | cytosol | 1.1.1.158, 1.3.1.98 | 1122148_._7_._peg_._1016 | -
Phosphoenolpyruvate:UDP-N-acetyl-D-glucosamine 1-carboxyvinyl-transferase | UDP-N-acetylglucosamine + Phosphoenolpyruvate ⇌ Phosphate + UDP-N-acetylglucosamine enolpyruvate | cytosol | 2.5.1.7 | 1122148_._7_._peg_._1084 or 1122148_._7_._peg_._190 | -
Acetyl-CoA:D-glucosamine-1-phosphate N-acetyltransferase | Acetyl-CoA + D-Glucosamine1-phosphate → CoA + H+ + N-Acetyl-D-glucosamine1-phosphate | cytosol | 2.3.1.157 | 1122148_._7_._peg_._183 and 1122148_._7_._peg_._183 | -
UTP:N-acetyl-alpha-D-glucosamine-1-phosphate uridylyltransferase | UTP + N-Acetyl-D-glucosamine1-phosphate ⇌ PPi + UDP-N-acetylglucosamine | cytosol | 2.7.7.23 | 1122148_._7_._peg_._183 and 1122148_._7_._peg_._183 | -
UDP-N-acetyl-D-glucosamine 4-epimerase | UDP-N-acetylglucosamine ⇌ UDP-N-acetyl-D-galactosamine | cytosol | 5.1.3.2, 5.1.3.7 | 1122148_._7_._peg_._645 | -
UDP-N-acetyl-D-glucosamine 2-epimerase | UDP-N-acetylglucosamine → UDP-N-acetyl-D-mannosamine | cytosol | 5.1.3.14 | - | -
ATP:D-galacturonate 1-phosphotransferase | ATP + D-Galacturonate ⇌ ADP + H+ + D-Galacturonate 1-phosphate | cytosol | 2.7.1.44 | 1122148_._7_._peg_._1212 | -
D-Glucosamine 1-phosphate 1,6-phosphomutase | D-Glucosamine1-phosphate ⇌ D-Glucosamine phosphate | cytosol | 5.4.2.10 | 1122148_._7_._peg_._1020 | -

Genes: 1122148_._7_._peg_._645, 1122148_._7_._peg_._1016, 1122148_._7_._peg_._1084, 1122148_._7_._peg_._190, 1122148_._7_._peg_._183, 1122148_._7_._peg_._1212, 1122148_._7_._peg_._1020

Subsystem: Amino sugar and nucleotide sugar metabolism